results_no_weight_file (opencobra/cobratoolbox): Biosynthesis of siderophore group nonribosomal peptides
Organism: Escherichia coli str. K-12 substr. MG1655
9 reactions.
The model file names no subsystems; reactions are grouped by the subsystem or pathway that their identifiers have in BiGG, VMH, KEGG or MetaCyc, so a group may be only a fragment of its pathway.

1. Isochorismate pyruvate-hydrolase (R03037)
   H2O + Isochorismate ⇌ 2,3-Dihydro-2,3-dihydroxybenzoate + pyr  (cytosol)

2. 2,3-dihydro-2,3-dihydroxybenzoate:NAD+ oxidoreductase (R01505)
   2,3-Dihydro-2,3-dihydroxybenzoate + NAD+ ⇌ 2,3-Dihydroxybenzoate + H+ + NADH  (cytosol)

3. rxn04454 (R06602)
   Isochorismate ⇌ pyr + SALC  (cytosol)

4. Isochorismate pyruvate-hydrolase (R03037_e)
   H2O + Isochorismate ⇌ pyr + 2,3-Dihydro-2,3-dihydroxybenzoate  (extracellular space)

5. 2,3-dihydro-2,3-dihydroxybenzoate:NAD+ oxidoreductase (R01505_e)
   NAD+ + 2,3-Dihydro-2,3-dihydroxybenzoate ⇌ H+ + NADH + 2,3-Dihydroxybenzoate  (extracellular space)

6. rxn04454 (R06602_e)
   Isochorismate ⇌ pyr + SALC  (extracellular space)

7. Isochorismate pyruvate-hydrolase (R03037_p)
   H2O + Isochorismate ⇌ pyr + 2,3-Dihydro-2,3-dihydroxybenzoate  (periplasm)

8. 2,3-dihydro-2,3-dihydroxybenzoate:NAD+ oxidoreductase (R01505_p)
   NAD+ + 2,3-Dihydro-2,3-dihydroxybenzoate ⇌ H+ + NADH + 2,3-Dihydroxybenzoate  (periplasm)

9. rxn04454 (R06602_p)
   Isochorismate ⇌ pyr + SALC  (periplasm)